Leptolyngbya_sp.O-77 (paromita98/RECONSTRUCTION-OF-GENOME-SCALE-METABOLIC-MODEL): SO4ASSIM-PWY2
Organism: an organism or community that the file does not name
6 reactions and 2 genes.

1. ATP:sulfate adenylyltransferase, EC 2.7.7.4
   ATP + Sulfate <-> PPi + APS  (cytosol)
   Genes: NZ_AP017367_1_2486710_2485592

2. ATP:adenylylsulfate 3'-phosphotransferase, EC 2.7.1.25
   ATP + APS -> H+ + ADP + 3-phosphoadenylylsulfate  (cytosol)
   Genes: NZ_AP017367_1_4085444_4084917

3. adenosine 3',5'-bisphosphate,sulfite:oxidized-thioredoxin oxidoreductase (3'-phosphoadenosine-5'-phosphosulfate -forming), EC 1.8.4.8
   3-phosphoadenylylsulfate + trdrd -> H+ + Adenosine 3-5-bisphosphate + Sulfite + trdox  (cytosol)

4. phosphoadenylyl-sulfate reductase (glutaredoxin), EC 1.8.4.8
   3-phosphoadenylylsulfate + glutaredoxin (reduced) -> H+ + Adenosine 3-5-bisphosphate + Sulfite + glutaredoxin (oxidized)  (cytosol)

5. ATP:selenate adenylyltransferase, EC 2.7.7.4
   ATP + Selenate -> PPi + H+ + Adenylylselenate  (cytosol)
   Genes: NZ_AP017367_1_2486710_2485592

6. ATP:adenylylsulfate 3'-phosphotransferase, EC 2.7.1.25
   ATP + Adenylylselenate -> H+ + ADP + 3'-Phosphoadenylylselenate  (cytosol)
   Genes: NZ_AP017367_1_4085444_4084917

Genes: NZ_AP017367_1_4085444_4084917, NZ_AP017367_1_2486710_2485592